One subsystem of SR_LR (itsamit/BovineGut), a genome-scale metabolic model of an organism or community that the file does not name: 4 reactions and 5 genes.
The model file names no subsystems; reactions are grouped by the subsystem or pathway that their identifiers have in BiGG, VMH, KEGG or MetaCyc, so a group may be only a fragment of its pathway.

- Tyramine + S-Adenosyl-L-methionine ⇌ S-Adenosyl-homocysteine + N-Methyltyramine + H+ in the c0sr. S-Adenosyl-L-methionine:tyramine N-methyltransferase (EC 2.1.1.27), encoded by fig|6666666.1104745.peg.2425.
- 3,4-Dihydroxyphenylethyleneglycol + NAD ⇌ 3,4-Dihydroxymandelaldehyde + NADH + H+ in the c0sr. 3,4-Dihydroxyphenylethyleneglycol:NAD+ oxidoreductase (EC 1.1.1.1), encoded by fig|6666666.1104745.peg.243.
- H2O + L-Tyrosine → NH3 + Phenol + Pyruvate in the c0sr. L tyrosine phenol lyase deaminating pyruvate forming (EC 4.1.99.2), encoded by unknown gene.
- 3,4-Dihydroxyphenylethyleneglycol + NAD ⇌ 3,4-Dihydroxymandelaldehyde + NADH + H+ in the c0lr. 3,4-Dihydroxyphenylethyleneglycol:NAD+ oxidoreductase (EC 1.1.1.1), encoded by fig|6666666.1104740.peg.1872 or fig|6666666.1104740.peg.721 or fig|6666666.1104740.peg.1532.

Genes: fig|6666666.1104745.peg.2425, fig|6666666.1104745.peg.243, fig|6666666.1104740.peg.1872, fig|6666666.1104740.peg.721, fig|6666666.1104740.peg.1532

Subsystem: Tyrosine metabolism